One subsystem of SRR9222458.asm1 (Gibbons-Lab/2021_microbiome_course_data), a genome-scale metabolic model of an organism or community that the file does not name: 4 reactions and 4 genes.
The model file names no subsystems; reactions are grouped by the subsystem or pathway that their identifiers have in BiGG, VMH, KEGG or MetaCyc, so a group may be only a fragment of its pathway.

1. Aldehyde dehydrogenase  formaldehyde  NAD, EC 1.2.1.46
   Formaldehyde + H2O + NAD+ -> Formate + 2 H+ + NADH  (cytosol)
   Genes: k141_27_24
   Rhea 16425, 16426; KEGG R00604; MetaNetX MNXR95732

2. Nitronate Monooxygenase
   Ethanolamine + Reduced FMN + O2 -> Acetaldehyde + FMN C17H19N4O9P + Nitrite + 6 H+  (cytosol)
   Genes: k141_99_47

3. CMCBTFL
   Carboxymycobactin T (R=8 carbon, final carbon is carboxyl group) [cytosol] + Iron (Fe3+) [extracellular space] -> Iron(III) chelated carboxymycobactin T (R=8 carbon, final carbon is carboxyl group) [cytosol]
   Genes: k141_95_29 and k141_99_36
   MetaNetX MNXR96798

4. CMCBTFU
   Iron(III) chelated carboxymycobactin T (R=8 carbon, final carbon is carboxyl group) -> Carboxymycobactin T (R=8 carbon, final carbon is carboxyl group) + Iron (Fe3+) + H+  (cytosol)
   Genes: k141_95_29 and k141_99_36
   MetaNetX MNXR96799

Genes: k141_27_24, k141_95_29, k141_99_36, k141_99_47

Subsystem: Redox Metabolism